Results_151006_Aerobic_0.25_iMM904_NADcorrected_1127_FTHFLm_Rintala_Aerobic (tlawrence3/Tasmanian-Devil): Starch and sucrose metabolism
Organism: Saccharomyces cerevisiae S288C
3 reactions and 10 genes.
The model file names no subsystems; reactions are grouped by the subsystem or pathway that their identifiers have in BiGG, VMH, KEGG or MetaCyc, so a group may be only a fragment of its pathway.

1. Endo 1 3 beta glucan glucohydrase
   1 3 beta D Glucan + H2O -> D_Glucose  (cytosol)
   Genes: BGL2 [YGR282C]

2. Exo 1 3 beta glucan glucohydrase
   1 3 beta D Glucan + H2O -> D_Glucose  (extracellular space)
   Genes: SPR1 [YOR190W] or EXG2 [YDR261C] or EXG1 [YLR300W]

3. Alpha glucosidase, EC 3.2.1.20
   H2O + Maltose -> 2 D_Glucose  (cytosol)
   Genes: MAL32 [YBR299W] or MAL12 [YGR292W] or IMA4 [YJL221C] or IMA1 [YGR287C] or IMA3 [YIL172C] or IMA5 [YJL216C]

Genes: BGL2, SPR1, EXG2, EXG1, MAL32, MAL12, IMA4, IMA1, IMA3, IMA5